GCF_022693565.1 (pascalaldo/bigg_models_data): Phosphonate and phosphate metabolism
Organism: an organism or community that the file does not name
3 reactions and 4 genes.
The model file names no subsystems; reactions are grouped by the subsystem or pathway that their identifiers have in BiGG, VMH, KEGG or MetaCyc, so a group may be only a fragment of its pathway.

- Phosphonoacetaldehyde + H2O + H+ + NAD+ → NADH + Phosphonoacetate in the cytosol. PHHL2, encoded by CLOINNGCF_022693565_02575.
- H2O + Phosphonoacetate ⇌ Acetate + 3 H+ + Phosphate in the cytosol. PHHL, no gene assigned.
- H2O + NAD+ + Phosphonate ⇌ 3 H+ + NADH + Phosphate in the cytosol. PHNO, encoded by CLOINNGCF_022693565_08070 or CLOINNGCF_022693565_08080 or CLOINNGCF_022693565_08085.